AGORA2 Lactobacillus reuteri 100 23: Vitamin B2 metabolism
Organism: Lactobacillus reuteri 100 23
6 reactions and 11 genes.
Reactions are grouped by the subsystem they have in other AGORA2 strains.

- 4 Fe2+ + 4 H+ + O2 → 4 Fe3+ + 2 H2O in the cytoplasm. Ferroxidase (EC 1.16.3.1), encoded by LREU23DRAFT_RS04300 or LREU23DRAFT_RS03015.
- ATP + GTP → AMP + Guanosine 3-diphosphate 5-triphosphate + H+ in the cytoplasm. GTP diphosphokinase (EC 2.7.6.5), encoded by LREU23DRAFT_RS07540 or WP_003665820.1 or LREU23DRAFT_RS07150 or WP_003665679.1.
- H2O + NMN → phosphate + N-Ribosylnicotinamide in the cytoplasm. 5-Nucleotidase (dTMP) (EC 3.1.3.35, 3.1.3.5, 3.1.3.89), encoded by LREU23DRAFT_RS00245.
- ATP + Riboflavin → ADP + FMN + H+ in the cytoplasm. Riboflavin Kinase (EC 2.7.1.26), encoded by 349123.6.1461_17_19.peg.
- ATP + FMN + H+ → FAD + Diphosphate in the cytoplasm. FMN Adenylyltransferase (EC 2.7.7.2), encoded by 349123.6.1461_17_19.peg.
- FMN + H+ + NADH → Reduced FMN + NAD+ in the cytoplasm. FMN reductase (EC 1.5.1.29), encoded by WP_003665363.1 or WP_003665274.1 or WP_003665364.1.

Genes: LREU23DRAFT_RS04300, LREU23DRAFT_RS03015, 349123.6.1461_17_19.peg, WP_003665363.1, WP_003665274.1, WP_003665364.1, LREU23DRAFT_RS07540, WP_003665820.1, LREU23DRAFT_RS07150, WP_003665679.1, LREU23DRAFT_RS00245